A KEGG organism pathway
Organism: Mycobacterium intracellulare subsp. intracellulare (Prokaryotes > Bacteria > Actinomycetota > Mycobacterium)
Genes are placed on KEGG's reference pathway by orthology. The organism may not use every step.

[Reactions]
  cis-4-Hydroxy-D-proline => 1-Pyrroline-4-hydroxy-2-carboxylate. cis-4-Hydroxy-D-proline + Oxygen <=> 1-Pyrroline-4-hydroxy-2-carboxylate + Hydrogen peroxide (R04221, EC 1.4.3.3). Catalysed by D-amino-acid oxidase: MIP_03675.
  D-Ornithine => 5-Amino-2-oxopentanoic acid. D-Ornithine + H2O + Oxygen <=> 5-Amino-2-oxopentanoic acid + Ammonia + Hydrogen peroxide (R02457, EC 1.4.3.3). Catalysed by D-amino-acid oxidase: MIP_03675.
  D-Arginine => 5-Guanidino-2-oxopentanoate. D-Arginine + H2O + Oxygen <=> 5-Guanidino-2-oxopentanoate + Ammonia + Hydrogen peroxide (R02923, EC 1.4.3.3). Catalysed by D-amino-acid oxidase: MIP_03675.
  L-Alanine <=> D-Alanine (R00401, EC 5.1.1.1). Catalysed by alanine racemase: MIP_06403.
  D-Alanine => D-Alanyl-D-alanine. ATP + 2 D-Alanine <=> ADP + Orthophosphate + D-Alanyl-D-alanine (R01150, EC 6.3.2.4). Catalysed by D-alanine-D-alanine ligase: MIP_05518.
  D-Glutamine => D-Glutamate. D-Glutamine + H2O <=> D-Glutamate + Ammonia (R01579, EC 3.5.1.2). Catalysed by phosphoribosylformylglycinamidine synthase subunit PurQ / glutaminase: MIP_01124.
  D-Glutamate => UDP-N-acetylmuramoyl-L-alanyl-D-glutamate. ATP + UDP-N-acetylmuramoyl-L-alanine + D-Glutamate <=> ADP + Orthophosphate + UDP-N-acetylmuramoyl-L-alanyl-D-glutamate (R02783, EC 6.3.2.9). Catalysed by UDP-N-acetylmuramoylalanine--D-glutamate ligase: MIP_03224.
  L-Glutamate <=> D-Glutamate (R00260, EC 5.1.1.3). Catalysed by glutamate racemase: MIP_02233.
  D-Phenylalanine => Phenylpyruvate. D-Phenylalanine + H2O + Quinone <=> Phenylpyruvate + Ammonia + Hydroquinone (R01374, EC 1.4.5.1). Catalysed by D-amino-acid dehydrogenase: MIP_02765.
  D-Proline => 1-Pyrroline-2-carboxylate. D-Proline + Oxygen <=> 1-Pyrroline-2-carboxylate + Hydrogen peroxide (R02894, EC 1.4.3.3). Catalysed by D-amino-acid oxidase: MIP_03675.
  LL-2,6-Diaminoheptanedioate <=> meso-2,6-Diaminoheptanedioate (R02735, EC 5.1.1.7). Catalysed by diaminopimelate epimerase: MIP_05187.
  meso-2,6-Diaminoheptanedioate => L-Lysine. meso-2,6-Diaminoheptanedioate <=> L-Lysine + CO2 (R00451, EC 4.1.1.20). Catalysed by diaminopimelate decarboxylase: MIP_02160, MIP_01714, MIP_04247.

The pathway described above: D-Amino acid metabolism - Mycobacterium intracellulare subsp. intracellulare
KEGG pathway mid00470
Class: Metabolism > Metabolism of other amino acids
